Vitamin B2 metabolism in Ruminococcus bromii L2-63
Subsystem of AGORA 1.03 Ruminococcus bromii L2-63, a genome-scale metabolic model of Ruminococcus bromii L2-63. It holds 3 reactions and 2 genes.

1. GTP diphosphokinase (GTPDPK), EC 2.7.6.5
   ATP + GTP → AMP + Guanosine 3-diphosphate 5-triphosphate + H+  (cytosol)
   Genes: 657321.5.peg.714

2. Riboflavin Kinase (RBFK), EC 2.7.1.26
   ATP + Riboflavin → ADP + FMN + H+  (cytosol)
   Genes: 657321.5.peg.1451

3. FMN Adenylyltransferase (FMNAT), EC 2.7.7.2
   ATP + FMN + H+ → FAD + Diphosphate  (cytosol)
   Genes: 657321.5.peg.1451